Glycolysis / gluconeogenesis in Saccharomyces cerevisiae S288C
Subsystem of Model Exported from COBRA Toolbox (hongzhonglu/yeast_GEM_multi_omics_analysis), a genome-scale metabolic model of Saccharomyces cerevisiae S288C. It holds 25 reactions and 42 genes.

reaction | equation | compartment | EC | gene rule | PMID
r_0165: mitochondrial alcohol dehydrogenase | acetaldehyde + H+ + NADH -> ethanol + NAD | cytoplasm | - | ADH4 or ADH3 | -
r_0322: D-fructose 1-phosphate D-glyceraldehyde-3-phosphate-lyase | D-fructose 1-phosphate <-> D-glyceraldehyde + dihydroxyacetone phosphate | cytoplasm | - | FBA1 | -
r_0450: fructose-bisphosphate aldolase | D-fructose 1,6-bisphosphate <-> dihydroxyacetone phosphate + glyceraldehyde 3-phosphate | cytoplasm | - | FBA1 | -
r_0990: sedoheptulose 1,7-bisphosphate D-glyceraldehyde-3-phosphate-lyase | sedoheptulose 1,7-bisphosphate <-> D-erythrose 4-phosphate + dihydroxyacetone phosphate | cytoplasm | - | FBA1 | -
r_1054: triose-phosphate isomerase | dihydroxyacetone phosphate <-> glyceraldehyde 3-phosphate | cytoplasm | - | TPI1 | -
r_0486: glyceraldehyde-3-phosphate dehydrogenase | glyceraldehyde 3-phosphate + NAD + phosphate <-> 1,3-bisphospho-D-glycerate + H+ + NADH | cytoplasm | - | TDH3 or TDH1 or TDH2 | -
r_0356: diphosphoglyceromutase | 1,3-bisphospho-D-glycerate <-> 2,3-bisphospho-D-glyceric acid + H+ | cytoplasm | - | GPM1 | -
r_0892: phosphoglycerate kinase | 1,3-bisphospho-D-glycerate + ADP <-> 3-phosphonato-D-glycerate(3-) + ATP | cytoplasm | - | PGK1 | -
r_0893: phosphoglycerate mutase | 3-phosphonato-D-glycerate(3-) <-> 2-phospho-D-glyceric acid | cytoplasm | - | YOR283W or GPM1 | -
r_0366: enolase | 2-phospho-D-glyceric acid <-> H2O + phosphoenolpyruvate | cytoplasm | - | ERR2 or ENO1 or ENO2 or ERR3 or ERR1 | -
r_0962: pyruvate kinase | ADP + H+ + phosphoenolpyruvate -> ATP + pyruvate | cytoplasm | - | CDC19 or PYK2 | -
r_0959: pyruvate decarboxylase | H+ + pyruvate -> acetaldehyde + carbon dioxide | cytoplasm | - | PDC6 or PDC1 or PDC5 | -
r_0173: aldehyde dehydrogenase (acetaldehyde, NADP) | acetaldehyde + H2O + NADP(+) -> acetate + 2 H+ + NADPH | cytoplasm | - | ALD6 | -
r_0960: pyruvate decarboxylase (acetoin-forming) | acetaldehyde + H+ + pyruvate -> (R)-acetoin + carbon dioxide | cytoplasm | - | PDC6 or PDC1 or PDC5 | -
r_2115: alcohol dehydrogenase, (acetaldehyde to ethanol) | acetaldehyde + H+ + NADH -> ethanol + NAD | cytoplasm | - | ADH5 or ADH1 | -
r_2116: acetaldehyde dehydrogenase | acetaldehyde + H2O + NAD -> acetate + 2 H+ + NADH | cytoplasm | - | HFD1 or ALD2 or ALD5 or ALD4 | -
r_0533: hexokinase (D-fructose:ATP) | ATP + D-fructose -> ADP + D-fructose 6-phosphate + H+ | cytoplasm | - | NGK1 or HXK1 or HXK2 | -
r_0467: glucose-6-phosphate isomerase | D-glucose 6-phosphate <-> D-fructose 6-phosphate | cytoplasm | - | PGI1 | -
r_0886: phosphofructokinase | ATP + D-fructose 6-phosphate -> ADP + D-fructose 1,6-bisphosphate + H+ | cytoplasm | - | PFK1 and PFK2 | -
r_0534: hexokinase (D-glucose:ATP) | ATP + D-glucose -> ADP + D-glucose 6-phosphate + H+ | cytoplasm | - | NGK1 or GLK1 or HXK1 or HXK2 or EMI2 | -
r_0535: hexokinase (D-mannose:ATP) | ATP + D-mannose -> ADP + D-mannose 6-phosphate + H+ | cytoplasm | - | NGK1 or HXK1 or HXK2 | -
r_0961: pyruvate dehydrogenase | coenzyme A + NAD + pyruvate -> acetyl-CoA + carbon dioxide + NADH | cytoplasm | - | PDB1 and PDA1 and LPD1 and PDX1 and LAT1 | -
r_4288: alpha-D-Glucose 6-phosphate ketol-isomerase | alpha-D-Glucose 6-phosphate <-> beta-D-Glucose 6-phosphate | cytoplasm | - | YMR099C | -
r_0887: phosphofructokinase (s7p) | ATP + sedoheptulose 7-phosphate -> ADP + H+ + sedoheptulose 1,7-bisphosphate | cytoplasm | - | PFK1 and PFK2 | -
r_2126: sedoheptulose bisphosphatase | H2O + sedoheptulose 1,7-bisphosphate -> phosphate + sedoheptulose 7-phosphate | cytoplasm | - | SHB17 | -

Genes: ADH4, ADH3, ALD6, FBA1, GPM1, ERR2, ENO1, ENO2, ERR3, ERR1, PGI1, TDH3, TDH1, TDH2, NGK1, HXK1, HXK2, GLK1, EMI2, PFK1, PFK2, PGK1, YOR283W, PDC6, PDC1, PDC5, PDB1, PDA1, LPD1, PDX1, LAT1, CDC19, PYK2, TPI1, ADH5, ADH1, HFD1, ALD2, ALD5, ALD4, SHB17, YMR099C